One subsystem of KBase model GCF_000012425.1, a genome-scale metabolic model of Dechloromonas aromatica RCB: 30 reactions and 26 genes.
The model file names no subsystems; reactions are grouped by the subsystem or pathway that their identifiers have in BiGG, VMH, KEGG or MetaCyc, so a group may be only a fragment of its pathway.

- H2O [cytosol] + ATP [cytosol] + Cbl [extracellular space] -> ADP [cytosol] + Phosphate [cytosol] + H+ [cytosol] + Cbl [cytosol]. Cob(1)alamin transport via ABC system (EC 3.6.3.33), encoded by DARO_RS00750.
- Phosphoenolpyruvate [cytosol] + GLUM [extracellular space] <-> Pyruvate [cytosol] + D-Glucosamine phosphate [cytosol]. D-glucosamine transport via PEP:Pyr PTS, encoded by DARO_RS20805.
- Phosphoenolpyruvate [cytosol] + D-Fructose [extracellular space] <-> Pyruvate [cytosol] + D-fructose-1-phosphate [cytosol]. D-fructose transport via PEP:Pyr PTS, encoded by DARO_RS20805.
- Phosphoenolpyruvate [cytosol] + D-Mannitol [extracellular space] <-> Pyruvate [cytosol] + D-mannitol-1-phosphate [cytosol]. mannitol transport via PEP:Pyr PTS, encoded by DARO_RS20805.
- Phosphoenolpyruvate [cytosol] + Maltose [extracellular space] <-> Pyruvate [cytosol] + maltose-6-phosphate [cytosol]. maltose transport via PEP:Pyr PTS, encoded by DARO_RS20805.
- Phosphoenolpyruvate [cytosol] + Sucrose [extracellular space] <-> Pyruvate [cytosol] + 6-Phosphosucrose [cytosol]. sucrose transport via PEP:Pyr PTS, encoded by DARO_RS20805.
- Phosphoenolpyruvate [cytosol] + Dulcose [extracellular space] <-> Pyruvate [cytosol] + Galactitol 1-phosphate [cytosol]. Galactitol transport via PEP:Pyr PTS, encoded by DARO_RS20805.
- Phosphoenolpyruvate [cytosol] + N-Acetyl-D-glucosamine [extracellular space] <-> Pyruvate [cytosol] + N-Acetyl-D-glucosamine 6-phosphate [cytosol]. N-Acetyl-D-glucosamine transport via PEP:Pyr PTS, encoded by DARO_RS20805.
- Phosphoenolpyruvate [cytosol] + Ursin [extracellular space] <-> Pyruvate [cytosol] + Arbutin-6P [cytosol]. arbutin transport via PEP:Pyr PTS, encoded by DARO_RS20805.
- Phosphoenolpyruvate [cytosol] + Sorbitol [extracellular space] <-> Pyruvate [cytosol] + Sorbitol 6-phosphate [cytosol]. D-sorbitol transport via PEP:Pyr PTS, encoded by DARO_RS20805.
- Phosphoenolpyruvate [cytosol] + D-Mannose [extracellular space] <-> Pyruvate [cytosol] + D-mannose-6-phosphate [cytosol]. D-mannose transport via PEP:Pyr PTS, encoded by DARO_RS20805.
- D-Glucose [extracellular space] + Phosphoenolpyruvate [cytosol] <-> Pyruvate [cytosol] + D-glucose-6-phosphate [cytosol]. D-glucose transport via PEP:Pyr PTS, encoded by DARO_RS20805.
- Phosphoenolpyruvate [cytosol] + TRHL [extracellular space] <-> Pyruvate [cytosol] + Trehalose 6-phosphate [cytosol]. trehalose transport via PEP:Pyr PTS, encoded by DARO_RS20805.
- H2O [cytosol] + ATP [cytosol] + Glycerol-3-phosphate [extracellular space] -> ADP [cytosol] + Phosphate [cytosol] + H+ [cytosol] + Glycerol-3-phosphate [cytosol]. ATP phosphohydrolase (glycerol-3-phosphate-importing) (EC 3.6.3.20, 7.6.2.j), encoded by DARO_RS16905 or DARO_RS05275.
- L-Glutamate [extracellular space] + Na+ [extracellular space] <-> L-Glutamate [cytosol] + Na+ [cytosol]. Na+/glutamate symport, encoded by DARO_RS14035.
- H2O [cytosol] + ATP [cytosol] + L-Leucine [extracellular space] -> ADP [cytosol] + Phosphate [cytosol] + H+ [cytosol] + L-Leucine [cytosol]. nonpolar-amino-acid-transporting ATPase (EC 3.6.3.22), encoded by (DARO_RS01460 and DARO_RS01925 and DARO_RS04745 and DARO_RS20880) or (DARO_RS21305 and DARO_RS01985 and DARO_RS13905) or (DARO_RS12155 and DARO_RS01450) or (DARO_RS12145 and DARO_RS01930 and DARO_RS01455 and DARO_RS12165 and DARO_RS01340) or (DARO_RS20605 and DARO_RS01445 and DARO_RS12160) or DARO_RS12150.
- Succinate [extracellular space] + 2 H+ [extracellular space] <-> Succinate [cytosol] + 2 H+ [cytosol]. succinate transport via proton symport (2 H), encoded by DARO_RS15340.
- H2O [cytosol] + ATP [cytosol] + ethanesulfonate [extracellular space] -> ADP [cytosol] + Phosphate [cytosol] + H+ [cytosol] + ethanesulfonate [cytosol]. ethanesulfonate transport via ABC system, encoded by DARO_RS11105.
- H2O [cytosol] + ATP [cytosol] + Taurine [extracellular space] -> ADP [cytosol] + Phosphate [cytosol] + H+ [cytosol] + Taurine [cytosol]. ATP phosphohydrolase (taurine-importing) (EC 3.6.3.36, 3.A.1.17.-), encoded by DARO_RS11105.
- 2 H+ [extracellular space] + Fumarate [extracellular space] <-> 2 H+ [cytosol] + Fumarate [cytosol]. Fumarate transport via proton symport (2 H), encoded by DARO_RS15340.
- H2O [cytosol] + ATP [cytosol] + Isethionate [extracellular space] -> ADP [cytosol] + Phosphate [cytosol] + H+ [cytosol] + Isethionate [cytosol]. Isethionate transport via ABC system, encoded by DARO_RS11105.
- H2O [cytosol] + ATP [cytosol] + butanesulfonate [extracellular space] -> ADP [cytosol] + Phosphate [cytosol] + H+ [cytosol] + butanesulfonate [cytosol]. butanesulfonate transport via ABC system, encoded by DARO_RS11105.
- 2 H+ [extracellular space] + L-Malate [extracellular space] <-> 2 H+ [cytosol] + L-Malate [cytosol]. Malate transport via proton symport (2 H), encoded by DARO_RS15340.
- Formate [extracellular space] + H+ [extracellular space] <-> Formate [cytosol] + H+ [cytosol]. formate transport in via proton symport, encoded by DARO_RS10840.
- H2O [cytosol] + ATP [cytosol] + Sulfoacetate [extracellular space] -> ADP [cytosol] + Phosphate [cytosol] + H+ [cytosol] + Sulfoacetate [cytosol]. sulfoacetate transport via ABC system, encoded by DARO_RS11105.
- H2O [cytosol] + ATP [cytosol] + L-Isoleucine [extracellular space] -> ADP [cytosol] + Phosphate [cytosol] + H+ [cytosol] + L-Isoleucine [cytosol]. nonpolar-amino-acid-transporting ATPase (EC 3.6.3.22), encoded by (DARO_RS01460 and DARO_RS01925 and DARO_RS04745 and DARO_RS20880) or (DARO_RS21305 and DARO_RS13905 and DARO_RS01985) or (DARO_RS12155 and DARO_RS01450) or (DARO_RS12145 and DARO_RS01930 and DARO_RS12165 and DARO_RS01455 and DARO_RS01340) or (DARO_RS20605 and DARO_RS01445 and DARO_RS12160).
- L-Aspartate [extracellular space] + 2 H+ [extracellular space] <-> L-Aspartate [cytosol] + 2 H+ [cytosol]. Aspartate transport via proton symport (2 H), encoded by DARO_RS15340.
- H2O [cytosol] + ATP [cytosol] + methanesulfonate [extracellular space] -> ADP [cytosol] + Phosphate [cytosol] + H+ [cytosol] + methanesulfonate [cytosol]. methanesulfonate transport via ABC system, encoded by DARO_RS11105.
- H2O [cytosol] + ATP [cytosol] + L-Valine [extracellular space] -> ADP [cytosol] + Phosphate [cytosol] + H+ [cytosol] + L-Valine [cytosol]. nonpolar-amino-acid-transporting ATPase (EC 3.6.3.22), encoded by (DARO_RS01460 and DARO_RS01925 and DARO_RS04745 and DARO_RS20880) or (DARO_RS21305 and DARO_RS01985 and DARO_RS13905) or (DARO_RS12155 and DARO_RS01450) or (DARO_RS12145 and DARO_RS01930 and DARO_RS01455 and DARO_RS12165 and DARO_RS01340) or (DARO_RS20605 and DARO_RS01445 and DARO_RS12160).
- Mn2+ [extracellular space] + H+ [extracellular space] -> Mn2+ [cytosol] + H+ [cytosol]. manganese transport in via proton symport (EC 2.A.55.-.-), no gene assigned.

Genes: DARO_RS00750, DARO_RS20805, DARO_RS16905, DARO_RS05275, DARO_RS14035, DARO_RS01460, DARO_RS01925, DARO_RS04745, DARO_RS20880, DARO_RS21305, DARO_RS01985, DARO_RS13905, DARO_RS12155, DARO_RS01450, DARO_RS12145, DARO_RS01930, DARO_RS01455, DARO_RS12165, DARO_RS01340, DARO_RS20605, DARO_RS01445, DARO_RS12160, DARO_RS12150, DARO_RS15340, DARO_RS11105, DARO_RS10840

Subsystem: Transport, Inner Membrane